# Cardiolipin Biosynthesis CL(15:0/i-17:0/i-22:0/i-24:0) (SMP0663836)

Organism: Rattus norvegicus
Category: Metabolite Pathway / Metabolic
Propagated by homology from SMP0223322

## Description
Cardiolipin (CL) is an important component of the inner mitochondrial membrane where it constitutes about 20% of the total lipid composition. It is essential for the optimal function of numerous enzymes that are involved in mitochondrial energy metabolism (Wikipedia). Cardiolipin biosynthesis occurs mainly in the mitochondria, but there also exists an alternative synthesis route for CDP-diacylglycerol that takes place in the endoplasmic reticulum. This second route may supplement this pathway. All membrane-localized enzymes are coloured dark green in the image. First, dihydroxyacetone phosphate (or glycerone phosphate) from glycolysis is used by the cytosolic enzyme glycerol-3-phosphate dehydrogenase [NAD(+)] to synthesize sn-glycerol 3-phosphate. Second, the mitochondrial outer membrane enzyme glycerol-3-phosphate acyltransferase esterifies an acyl-group to the sn-1 position of sn-glycerol 3-phosphate to form 1-acyl-sn-glycerol 3-phosphate (lysophosphatidic acid or LPA). Third, the enzyme 1-acyl-sn-glycerol-3-phosphate acyltransferase converts LPA into phosphatidic acid (PA or 1,2-diacyl-sn-glycerol 3-phosphate) by esterifying an acyl-group to the sn-2 position of the glycerol backbone. PA is then transferred to the inner mitochondrial membrane to continue cardiolipin synthesis. Fourth, magnesium-dependent phosphatidate cytidylyltransferase catalyzes the conversion of PA into CDP-diacylglycerol. Fifth, CDP-diacylglycerol--glycerol-3-phosphate 3-phosphatidyltransferase synthesizes phosphatidylglycerophosphate (PGP). Sixth, phosphatidylglycerophosphatase and protein-tyrosine phosphatase dephosphorylates PGP to form phosphatidylglycerol (PG). Last, cardiolipin synthase catalyzes the synthesis of cardiolipin by transferring a phosphatidyl group from a second CDP-diacylglycerol to PG. It requires a divalent metal cation cofactor.

## References
PMID 15057822, PMID 22673903, PMID 15489334, PMID 15632090